Saldivar2024 - iAS473 - Methylacidiphilum fumariolicum - GEM (zoey-rw/soil_microbe_GEMs): Glycerophospholipid metabolism
Organism: an organism or community that the file does not name
23 reactions and 10 genes.
The model file names no subsystems; reactions are grouped by the subsystem or pathway that their identifiers have in BiGG, VMH, KEGG or MetaCyc, so a group may be only a fragment of its pathway.

reaction | equation | compartment | EC | gene rule | PMID
G3PD1: Glycerol-3-phosphate dehydrogenase (NAD) | glycerone phosphate + NADH + H+ -> sn-glycerol 3-phosphate + NAD+ | cytosol | 1.1.1.8 | KZZ20_RS00685 | -
G3PAT160: Glycerol-3-phosphate acyltransferase (C16:0) | sn-glycerol 3-phosphate + a stearoyl-[acp] -> a soluble [acyl-carrier protein] + 1-stearoyl-sn-glycerol 3-phosphate | cytosol | 2.3.1.15 | plsY [KZZ20_RS00690] | -
AGPAT180: 1-octadecanoyl-sn-glycerol 3-phosphate O-acyltransferase (n-C18:0) | 1-stearoyl-sn-glycerol 3-phosphate + a stearoyl-[acp] <-> a soluble [acyl-carrier protein] + 1-stearoyl-2-stearoyl-sn-glycerol 3-phosphate | cytosol | 2.3.1.51 | KZZ20_RS07075 or KZZ20_RS07325 | -
AGPAT160: 1-hexadecanoyl-sn-glycerol 3-phosphate O-acyltransferase (n-C16:0) | a palmitoyl-[acp] + 1-palmitoyl-sn-glycerol 3-phosphate <-> a soluble [acyl-carrier protein] + dipalmitoyl phosphatidate | cytosol | 2.3.1.51 | KZZ20_RS07075 or KZZ20_RS07325 | -
AGPAT140: 1-tetradecanoyl-sn-glycerol 3-phosphate O-acyltransferase (n-C14:0) | 1-myristoyl-sn-glycerol 3-phosphate + a myristoyl-[acp] <-> a soluble [acyl-carrier protein] + 1,2-dimyristoyl-sn-glycerol 3-phosphate | cytosol | 2.3.1.51 | KZZ20_RS07075 or KZZ20_RS07325 | -
G3PAT180: Glycerol-3-phosphate acyltransferase (C18:0) | sn-glycerol 3-phosphate + a palmitoyl-[acp] <-> a soluble [acyl-carrier protein] + 1-palmitoyl-sn-glycerol 3-phosphate | cytosol | 2.3.1.15 | plsY [KZZ20_RS00690] | -
G3PAT140: Glycerol-3-phosphate acyltransferase (C14:0) | sn-glycerol 3-phosphate + a myristoyl-[acp] <-> a soluble [acyl-carrier protein] + 1-myristoyl-sn-glycerol 3-phosphate | cytosol | 2.3.1.15 | plsY [KZZ20_RS00690] | -
DASYN140: CDP-diacylglycerol synthetase (n-C14:0) | 1,2-dimyristoyl-sn-glycerol 3-phosphate + CTP + H+ <-> CDP-1,2-dimyristoylglycerol + diphosphate | cytosol | 2.7.7.41 | KZZ20_RS05275 | -
PSSA140: Phosphatidylserine syntase (n-C14:0) | CDP-1,2-dimyristoylglycerol + L-serine <-> CMP + phosphatidylserine (1,2-dimyristoyl) + H+ | cytosol | 2.7.8.8 | pssA [KZZ20_RS05265] | -
PSD140: Phosphatidylserine decarboxylase (n-C14:0) | phosphatidylserine (1,2-dimyristoyl) + H+ <-> CO2 + 1,2-dimyristoyl-phosphatidyl-ethanolamine | cytosol | 4.1.1.65 | KZZ20_RS05270 | -
PGSA140: Phosphatidylglycerol synthase (n-C14:0) | CDP-1,2-dimyristoylglycerol + sn-glycerol 3-phosphate -> CMP + H+ + diphospatidylglycerol-phosphate C14:0 | cytosol | 2.7.8.5 | pgsA [KZZ20_RS00360] | -
PGPP140: Phosphatidylglycerol phosphate phosphatase (n-C14:0) | H2O + diphospatidylglycerol-phosphate C14:0 -> phosphatidylglycerol (ditetradecanoyl, n-C14:0) + phosphate | cytosol | 3.1.3.27 | KZZ20_RS08350 or KZZ20_RS08265 | -
DASYN160: CDP-diacylglycerol synthetase (n-C16:0) | dipalmitoyl phosphatidate + CTP + H+ <-> CDP-1,2-dipalmitoylglycerol + diphosphate | cytosol | 2.7.7.41 | KZZ20_RS05275 | -
PSSA160: Phosphatidylserine syntase (n-C16:0) | CDP-1,2-dipalmitoylglycerol + L-serine <-> CMP + 1,2-dipalmitoyl-phosphatidylserine + H+ | cytosol | 2.7.8.8 | pssA [KZZ20_RS05265] | -
PSD160: Phosphatidylserine decarboxylase (n-C16:0) | 1,2-dipalmitoyl-phosphatidylserine + H+ <-> CO2 + 1,2-dipalmitoyl-phosphatidyl-ethanolamine | cytosol | 4.1.1.65 | KZZ20_RS05270 | -
PGSA160: Phosphatidylglycerol synthase (n-C16:0) | CDP-1,2-dipalmitoylglycerol + sn-glycerol 3-phosphate <-> CMP + phosphatidylglycerolphosphate (1,2-di-palmitoyl) + H+ | cytosol | 2.7.8.5 | pgsA [KZZ20_RS00360] | -
PGPP160: Phosphatidylglycerol phosphate phosphatase (n-C16:0) | phosphatidylglycerolphosphate (1,2-di-palmitoyl) + H2O <-> phosphatidylglycerol (dihexadecanoyl, n-C16:0) + phosphate | cytosol | 3.1.3.27 | KZZ20_RS08350 or KZZ20_RS08265 | -
DASYN180: CDP-diacylglycerol synthetase (n-C18:0) | 1-stearoyl-2-stearoyl-sn-glycerol 3-phosphate + CTP + H+ <-> CDP-1,2-dioctadecanoylglycerol + diphosphate | cytosol | 2.7.7.41 | KZZ20_RS05275 | -
PSSA180: Phosphatidylserine syntase (n-C18:0) | CDP-1,2-dioctadecanoylglycerol + L-serine <-> CMP + phosphatidylserine (dioctadecanoyl, n-C18:0) + H+ | cytosol | 2.7.8.8 | pssA [KZZ20_RS05265] | -
PSD180: Phosphatidylserine decarboxylase (n-C18:0) | phosphatidylserine (dioctadecanoyl, n-C18:0) + H+ <-> CO2 + 1,2-dioctadecanoyl-phosphatidyl-ethanolamine | cytosol | 4.1.1.65 | KZZ20_RS05270 | -
PGSA180: Phosphatidylglycerol synthase (n-C18:0) | CDP-1,2-dioctadecanoylglycerol + sn-glycerol 3-phosphate <-> CMP + phosphatidylglycerolphosphate (1,2-di-stearoyl) + H+ | cytosol | 2.7.8.5 | pgsA [KZZ20_RS00360] | -
PGPP180: Phosphatidylglycerol phosphate phosphatase (n-C18:0) | phosphatidylglycerolphosphate (1,2-di-stearoyl) + H2O <-> phosphatidylglycerol (dioctadecanoyl, n-C18:0) + phosphate | cytosol | 3.1.3.27 | KZZ20_RS08350 or KZZ20_RS08265 | -
APG3PAT180: Acyl-phosphate:glycerol-3-phosphate acyltransferase (C18:0) | sn-glycerol 3-phosphate + stearoyl-CoA -> CoA + 1-stearoyl-sn-glycerol 3-phosphate | cytosol | 2.3.1.15 | plsY [KZZ20_RS00690] | -

Genes: plsY, KZZ20_RS00685, KZZ20_RS05270, pssA, KZZ20_RS05275, KZZ20_RS07075, KZZ20_RS07325, KZZ20_RS08350, KZZ20_RS08265, pgsA